One subsystem of EMBL GEMs Geodermatophilus obscurus DSM 43161, a genome-scale metabolic model of Geodermatophilus obscurus DSM 43161: 3 reactions and 4 genes.
The model file names no subsystems; reactions are grouped by the subsystem or pathway that their identifiers have in BiGG, VMH, KEGG or MetaCyc, so a group may be only a fragment of its pathway.

- D-Glyceraldehyde + H+ + NADPH -> Glycerol + NADP+ in the cytosol. Alcohol dehydrogenase  glycerol  NADP (EC 1.1.1.72), encoded by WP_075011733.1 or WP_075014567.1.
- ATP + Dihydroxyacetone -> ADP + Dihydroxyacetone phosphate + H+ in the cytosol. Dihydroxyacetone kinase (EC 2.7.1.29), encoded by WP_075012014.1.
- D-Glyceraldehyde + H2O + NAD+ -> (R)-Glycerate + 2 H+ + NADH in the cytosol. D-Glyceraldehyde dehydrogenase (EC 1.2.1.3), encoded by WP_075013522.1.

Genes: WP_075011733.1, WP_075014567.1, WP_075012014.1, WP_075013522.1

Subsystem: Glycerolipid metabolism